Fatty acid metabolism - Porcisia hertigi
KEGG pathway phet01212
Organism: Porcisia hertigi (Eukaryotes > Protists > Euglenozoa > Kinetoplasts)
Derived from the reference map by orthology, which does not show that the pathway is active here.
Class: Pathway map

beta-Oxidation (module M00087, complete in this genome)
1) Palmitoyl-CoA => trans-Hexadec-2-enoyl-CoA. Palmitoyl-CoA + FAD <=> trans-Hexadec-2-enoyl-CoA + FADH2 (R01279, EC 1.3.8.7). Catalysed by acyl-CoA dehydrogenase: JKF63_07156 (94293174).
2) trans-Hexadec-2-enoyl-CoA <=> (S)-3-Hydroxyhexadecanoyl-CoA. (S)-3-Hydroxyhexadecanoyl-CoA <=> trans-Hexadec-2-enoyl-CoA + H2O (R04738, EC 4.2.1.17). Catalysed by enoyl-CoA hydratase: JKF63_00443 (94286571).
3) (S)-3-Hydroxyhexadecanoyl-CoA <=> 3-Oxopalmitoyl-CoA. (S)-3-Hydroxyhexadecanoyl-CoA + NAD+ <=> 3-Oxopalmitoyl-CoA + NADH + H+ (R04737, EC 1.1.1.35). Catalysed by 3-hydroxyacyl-CoA dehydrogenase: JKF63_00107 (94286236).
4) 3-Oxopalmitoyl-CoA <=> Tetradecanoyl-CoA + Acetyl-CoA. Tetradecanoyl-CoA + Acetyl-CoA <=> CoA + 3-Oxopalmitoyl-CoA (R03991, EC 2.3.1.16). Catalysed by acetyl-CoA acyltransferase: JKF63_03889 (94289963), JKF63_03890 (94289964), JKF63_04843 (94290892).
5) Tetradecanoyl-CoA => trans-Tetradec-2-enoyl-CoA. Tetradecanoyl-CoA + FAD <=> trans-Tetradec-2-enoyl-CoA + FADH2 (R03990, EC 1.3.8.7). Catalysed by acyl-CoA dehydrogenase: JKF63_07156.
6) trans-Tetradec-2-enoyl-CoA <=> (S)-3-Hydroxytetradecanoyl-CoA. (S)-3-Hydroxytetradecanoyl-CoA <=> trans-Tetradec-2-enoyl-CoA + H2O (R04740, EC 4.2.1.17). Catalysed by enoyl-CoA hydratase: JKF63_00443.
7) (S)-3-Hydroxytetradecanoyl-CoA <=> 3-Oxotetradecanoyl-CoA. (S)-3-Hydroxytetradecanoyl-CoA + NAD+ <=> 3-Oxotetradecanoyl-CoA + NADH (R04739, EC 1.1.1.35). Catalysed by 3-hydroxyacyl-CoA dehydrogenase: JKF63_00107.
8) 3-Oxotetradecanoyl-CoA <=> Lauroyl-CoA + Acetyl-CoA. Lauroyl-CoA + Acetyl-CoA <=> CoA + 3-Oxotetradecanoyl-CoA (R03858, EC 2.3.1.16). Catalysed by acetyl-CoA acyltransferase: JKF63_03889, JKF63_03890, JKF63_04843.
9) Lauroyl-CoA => 2-trans-Dodecenoyl-CoA. Lauroyl-CoA + FAD <=> 2-trans-Dodecenoyl-CoA + FADH2 (R03857, EC 1.3.8.7). Catalysed by acyl-CoA dehydrogenase: JKF63_07156.
10) 2-trans-Dodecenoyl-CoA <=> (S)-3-Hydroxydodecanoyl-CoA. (S)-3-Hydroxydodecanoyl-CoA <=> 2-trans-Dodecenoyl-CoA + H2O (R04170, EC 4.2.1.17). Catalysed by enoyl-CoA hydratase: JKF63_00443.
11) (S)-3-Hydroxydodecanoyl-CoA <=> 3-Oxododecanoyl-CoA. (S)-3-Hydroxydodecanoyl-CoA + NAD+ <=> 3-Oxododecanoyl-CoA + NADH + H+ (R04741, EC 1.1.1.35). Catalysed by 3-hydroxyacyl-CoA dehydrogenase: JKF63_00107.
12) 3-Oxododecanoyl-CoA <=> Decanoyl-CoA + Acetyl-CoA. Decanoyl-CoA + Acetyl-CoA <=> CoA + 3-Oxododecanoyl-CoA (R04742, EC 2.3.1.16). Catalysed by acetyl-CoA acyltransferase: JKF63_03889, JKF63_03890, JKF63_04843.
13) Decanoyl-CoA => trans-Dec-2-enoyl-CoA. Decanoyl-CoA + FAD <=> trans-Dec-2-enoyl-CoA + FADH2 (R04754, EC 1.3.8.7). Catalysed by acyl-CoA dehydrogenase: JKF63_07156.
14) trans-Dec-2-enoyl-CoA <=> (S)-Hydroxydecanoyl-CoA. (S)-Hydroxydecanoyl-CoA <=> trans-Dec-2-enoyl-CoA + H2O (R04744, EC 4.2.1.17). Catalysed by enoyl-CoA hydratase: JKF63_00443.
15) (S)-Hydroxydecanoyl-CoA <=> 3-Oxodecanoyl-CoA. (S)-Hydroxydecanoyl-CoA + NAD+ <=> 3-Oxodecanoyl-CoA + NADH + H+ (R04743, EC 1.1.1.35). Catalysed by 3-hydroxyacyl-CoA dehydrogenase: JKF63_00107.
16) 3-Oxodecanoyl-CoA <=> Octanoyl-CoA + Acetyl-CoA. Octanoyl-CoA + Acetyl-CoA <=> CoA + 3-Oxodecanoyl-CoA (R03778, EC 2.3.1.16). Catalysed by acetyl-CoA acyltransferase: JKF63_03889, JKF63_03890, JKF63_04843.
17) Octanoyl-CoA => trans-Oct-2-enoyl-CoA. Octanoyl-CoA + FAD <=> trans-Oct-2-enoyl-CoA + FADH2 (R03777, EC 1.3.8.7). Catalysed by acyl-CoA dehydrogenase: JKF63_07156.
18) trans-Oct-2-enoyl-CoA <=> (S)-3-Hydroxyoctanoyl-CoA. (S)-3-Hydroxyoctanoyl-CoA <=> trans-Oct-2-enoyl-CoA + H2O (R04746, EC 4.2.1.17). Catalysed by enoyl-CoA hydratase: JKF63_00443.
19) (S)-3-Hydroxyoctanoyl-CoA <=> 3-Oxooctanoyl-CoA. (S)-3-Hydroxyoctanoyl-CoA + NAD+ <=> 3-Oxooctanoyl-CoA + NADH + H+ (R04745, EC 1.1.1.35). Catalysed by 3-hydroxyacyl-CoA dehydrogenase: JKF63_00107.
20) 3-Oxooctanoyl-CoA <=> Hexanoyl-CoA + Acetyl-CoA. Hexanoyl-CoA + Acetyl-CoA <=> CoA + 3-Oxooctanoyl-CoA (R04747, EC 2.3.1.16). Catalysed by acetyl-CoA acyltransferase: JKF63_03889, JKF63_03890, JKF63_04843.
21) Hexanoyl-CoA => trans-Hex-2-enoyl-CoA. Hexanoyl-CoA + FAD <=> trans-Hex-2-enoyl-CoA + FADH2 (R04751, EC 1.3.8.5, 1.3.8.7). Catalysed by acyl-CoA dehydrogenase: JKF63_07156; short-chain 2-methylacyl-CoA dehydrogenase: JKF63_01269 (94287394).
22) trans-Hex-2-enoyl-CoA <=> (S)-Hydroxyhexanoyl-CoA. (S)-Hydroxyhexanoyl-CoA <=> trans-Hex-2-enoyl-CoA + H2O (R04749, EC 4.2.1.17). Catalysed by enoyl-CoA hydratase: JKF63_00443.
23) (S)-Hydroxyhexanoyl-CoA <=> 3-Oxohexanoyl-CoA. (S)-Hydroxyhexanoyl-CoA + NAD+ <=> 3-Oxohexanoyl-CoA + NADH + H+ (R04748, EC 1.1.1.35). Catalysed by 3-hydroxyacyl-CoA dehydrogenase: JKF63_00107.
24) 3-Oxohexanoyl-CoA <=> Butanoyl-CoA + Acetyl-CoA. Acetyl-CoA + Butanoyl-CoA <=> CoA + 3-Oxohexanoyl-CoA (R01177, EC 2.3.1.16). Catalysed by acetyl-CoA acyltransferase: JKF63_03889, JKF63_03890, JKF63_04843.
25) Butanoyl-CoA <=> Crotonoyl-CoA. Butanoyl-CoA + FAD <=> FADH2 + Crotonoyl-CoA (R01175, EC 1.3.8.7). Catalysed by acyl-CoA dehydrogenase: JKF63_07156; short-chain 2-methylacyl-CoA dehydrogenase: JKF63_01269.
26) Crotonoyl-CoA <=> (S)-3-Hydroxybutanoyl-CoA. (S)-3-Hydroxybutanoyl-CoA <=> Crotonoyl-CoA + H2O (R03026, EC 4.2.1.17). Catalysed by enoyl-CoA hydratase: JKF63_00443.
27) (S)-3-Hydroxybutanoyl-CoA <=> Acetoacetyl-CoA. (S)-3-Hydroxybutanoyl-CoA + NAD+ <=> Acetoacetyl-CoA + NADH + H+ (R01975, EC 1.1.1.35). Catalysed by 3-hydroxyacyl-CoA dehydrogenase: JKF63_00107.
28) Acetoacetyl-CoA <=> Acetyl-CoA. 2 Acetyl-CoA <=> CoA + Acetoacetyl-CoA (R00238, EC 2.3.1.16). Catalysed by acetyl-CoA acyltransferase: JKF63_03889, JKF63_03890, JKF63_04843.

Further reactions
Acetyl-[acyl-carrier protein] + Malonyl-[acyl-carrier protein] => Acetoacetyl-[acp]. Acetyl-[acyl-carrier protein] + Malonyl-[acyl-carrier protein] <=> Acetoacetyl-[acp] + CO2 + Acyl-carrier protein (R04355, EC 2.3.1.179). Catalysed by 3-oxoacyl-[acyl-carrier-protein] synthase II: JKF63_02303 (94288420).
Acetoacetyl-[acp] => (3R)-3-Hydroxybutanoyl-[acyl-carrier protein]. (3R)-3-Hydroxybutanoyl-[acyl-carrier protein] + NADP+ <=> Acetoacetyl-[acp] + NADPH + H+ (R04533, EC 1.1.1.100). Catalysed by 3-oxoacyl-[acyl-carrier protein] reductase: JKF63_04963 (94291011).
But-2-enoyl-[acyl-carrier protein] => Butyryl-[acp]. Butyryl-[acp] + NAD+ <=> But-2-enoyl-[acyl-carrier protein] + NADH + H+ (R04429, EC 1.3.1.9). Catalysed by enoyl-[acyl-carrier protein] reductase II: JKF63_01656 (94287779).
Butyryl-[acp] + Malonyl-[acyl-carrier protein] => 3-Oxohexanoyl-[acp]. Butyryl-[acp] + Malonyl-[acyl-carrier protein] <=> 3-Oxohexanoyl-[acp] + CO2 + Acyl-carrier protein (R04952, EC 2.3.1.179). Catalysed by 3-oxoacyl-[acyl-carrier-protein] synthase II: JKF63_02303.
3-Oxohexanoyl-[acp] => (3R)-3-Hydroxyhexanoyl-[acyl-carrier protein]. (3R)-3-Hydroxyhexanoyl-[acyl-carrier protein] + NADP+ <=> 3-Oxohexanoyl-[acp] + NADPH + H+ (R04953, EC 1.1.1.100). Catalysed by 3-oxoacyl-[acyl-carrier protein] reductase: JKF63_04963.
trans-Hex-2-enoyl-[acp] => Hexanoyl-[acp]. Hexanoyl-[acp] + NAD+ <=> trans-Hex-2-enoyl-[acp] + NADH + H+ (R04955, EC 1.3.1.9). Catalysed by enoyl-[acyl-carrier protein] reductase II: JKF63_01656.
Hexanoyl-[acp] + Malonyl-[acyl-carrier protein] => 3-Oxooctanoyl-[acp]. Hexanoyl-[acp] + Malonyl-[acyl-carrier protein] <=> 3-Oxooctanoyl-[acp] + CO2 + Acyl-carrier protein (R04957, EC 2.3.1.179). Catalysed by 3-oxoacyl-[acyl-carrier-protein] synthase II: JKF63_02303.
3-Oxooctanoyl-[acp] => (3R)-3-Hydroxyoctanoyl-[acyl-carrier protein]. (3R)-3-Hydroxyoctanoyl-[acyl-carrier protein] + NADP+ <=> 3-Oxooctanoyl-[acp] + NADPH + H+ (R04536, EC 1.1.1.100). Catalysed by 3-oxoacyl-[acyl-carrier protein] reductase: JKF63_04963.
trans-Oct-2-enoyl-[acp] => Octanoyl-[acp]. Octanoyl-[acp] + NAD+ <=> trans-Oct-2-enoyl-[acp] + NADH + H+ (R04958, EC 1.3.1.9). Catalysed by enoyl-[acyl-carrier protein] reductase II: JKF63_01656.
Octanoyl-[acp] + Malonyl-[acyl-carrier protein] => 3-Oxodecanoyl-[acp]. Octanoyl-[acp] + Malonyl-[acyl-carrier protein] <=> 3-Oxodecanoyl-[acp] + CO2 + Acyl-carrier protein (R04960, EC 2.3.1.179). Catalysed by 3-oxoacyl-[acyl-carrier-protein] synthase II: JKF63_02303.
3-Oxodecanoyl-[acp] => (3R)-3-Hydroxydecanoyl-[acyl-carrier protein]. (3R)-3-Hydroxydecanoyl-[acyl-carrier protein] + NADP+ <=> 3-Oxodecanoyl-[acp] + NADPH (R04534, EC 1.1.1.100). Catalysed by 3-oxoacyl-[acyl-carrier protein] reductase: JKF63_04963.
trans-Dec-2-enoyl-[acp] => Decanoyl-[acp]. Decanoyl-[acp] + NAD+ <=> trans-Dec-2-enoyl-[acp] + NADH + H+ (R04961, EC 1.3.1.9). Catalysed by enoyl-[acyl-carrier protein] reductase II: JKF63_01656.
Decanoyl-[acp] + Malonyl-[acyl-carrier protein] => 3-Oxododecanoyl-[acp]. Decanoyl-[acp] + Malonyl-[acyl-carrier protein] <=> 3-Oxododecanoyl-[acp] + CO2 + Acyl-carrier protein (R04963, EC 2.3.1.179). Catalysed by 3-oxoacyl-[acyl-carrier-protein] synthase II: JKF63_02303.
3-Oxododecanoyl-[acp] => (3R)-3-Hydroxydodecanoyl-[acyl-carrier protein]. (3R)-3-Hydroxydodecanoyl-[acyl-carrier protein] + NADP+ <=> 3-Oxododecanoyl-[acp] + NADPH + H+ (R04964, EC 1.1.1.100). Catalysed by 3-oxoacyl-[acyl-carrier protein] reductase: JKF63_04963.
trans-Dodec-2-enoyl-[acp] => Dodecanoyl-[acyl-carrier protein]. Dodecanoyl-[acyl-carrier protein] + NAD+ <=> trans-Dodec-2-enoyl-[acp] + NADH + H+ (R04724, EC 1.3.1.9). Catalysed by enoyl-[acyl-carrier protein] reductase II: JKF63_01656.
Dodecanoyl-[acyl-carrier protein] + Malonyl-[acyl-carrier protein] => 3-Oxotetradecanoyl-[acp]. Dodecanoyl-[acyl-carrier protein] + Malonyl-[acyl-carrier protein] <=> 3-Oxotetradecanoyl-[acp] + CO2 + Acyl-carrier protein (R04726, EC 2.3.1.179). Catalysed by 3-oxoacyl-[acyl-carrier-protein] synthase II: JKF63_02303.
3-Oxotetradecanoyl-[acp] => (3R)-3-Hydroxytetradecanoyl-[acyl-carrier protein]. (3R)-3-Hydroxytetradecanoyl-[acyl-carrier protein] + NADP+ <=> 3-Oxotetradecanoyl-[acp] + NADPH + H+ (R04566, EC 1.1.1.100). Catalysed by 3-oxoacyl-[acyl-carrier protein] reductase: JKF63_04963.
trans-Tetradec-2-enoyl-[acp] => Tetradecanoyl-[acp]. Tetradecanoyl-[acp] + NAD+ <=> trans-Tetradec-2-enoyl-[acp] + NADH + H+ (R04966, EC 1.3.1.9). Catalysed by enoyl-[acyl-carrier protein] reductase II: JKF63_01656.
Tetradecanoyl-[acp] + Malonyl-[acyl-carrier protein] => 3-Oxohexadecanoyl-[acp]. Tetradecanoyl-[acp] + Malonyl-[acyl-carrier protein] <=> 3-Oxohexadecanoyl-[acp] + CO2 + Acyl-carrier protein (R04968, EC 2.3.1.179). Catalysed by 3-oxoacyl-[acyl-carrier-protein] synthase II: JKF63_02303.
3-Oxohexadecanoyl-[acp] => (3R)-3-Hydroxypalmitoyl-[acyl-carrier protein]. (3R)-3-Hydroxypalmitoyl-[acyl-carrier protein] + NADP+ <=> 3-Oxohexadecanoyl-[acp] + NADPH + H+ (R04543, EC 1.1.1.100). Catalysed by 3-oxoacyl-[acyl-carrier protein] reductase: JKF63_04963.
trans-Hexadec-2-enoyl-[acp] => Hexadecanoyl-[acp]. Hexadecanoyl-[acp] + NAD+ <=> trans-Hexadec-2-enoyl-[acp] + NADH + H+ (R04969, EC 1.3.1.9). Catalysed by enoyl-[acyl-carrier protein] reductase II: JKF63_01656.
Acetyl-CoA => Malonyl-CoA. ATP + Acetyl-CoA + HCO3- <=> ADP + Orthophosphate + Malonyl-CoA (R00742, EC 6.4.1.2). Catalysed by acetyl-CoA carboxylase / biotin carboxylase 1: JKF63_04004 (94290077).
Hexadecanoic acid => Palmitoyl-CoA. ATP + Hexadecanoic acid + CoA <=> AMP + Palmitoyl-CoA + Diphosphate (R01280, EC 6.2.1.3). Catalysed by long-chain-fatty-acid---CoA ligase: JKF63_06233 (94292260), JKF63_07713 (94293721), JKF63_07831 (94293836), JKF63_07832 (94293837), JKF63_07833 (94293838), JKF63_07834 (94293839).
Hexadecanoyl-[acp] => 3-Oxostearoyl-[acp]. Hexadecanoyl-[acp] + Malonyl-[acyl-carrier protein] <=> 3-Oxostearoyl-[acp] + Acyl-carrier protein + CO2 (R07762, EC 2.3.1.179, 2.3.1.199). Catalysed by 3-oxoacyl-[acyl-carrier-protein] synthase II: JKF63_02303; elongation of very long chain fatty acids protein 6: JKF63_06709 (94292735), JKF63_06711 (94292737).
3-Oxostearoyl-[acp] => (3R)-3-Hydroxyoctadecanoyl-[acyl-carrier protein]. 3-Oxostearoyl-[acp] + NADPH + H+ <=> (3R)-3-Hydroxyoctadecanoyl-[acyl-carrier protein] + NADP+ (R07763, EC 1.1.1.100). Catalysed by 3-oxoacyl-[acyl-carrier protein] reductase: JKF63_04963.
(2E)-Octadecenoyl-[acp] => Octadecanoyl-[acyl-carrier protein]. (2E)-Octadecenoyl-[acp] + NADH + H+ <=> Octadecanoyl-[acyl-carrier protein] + NAD+ (R07765, EC 1.3.1.9). Catalysed by enoyl-[acyl-carrier protein] reductase II: JKF63_01656.
Palmitoyl-CoA => 3-Oxostearoyl-CoA. Malonyl-CoA + Palmitoyl-CoA <=> 3-Oxostearoyl-CoA + CoA + CO2 (R07758, EC 2.3.1.199). Catalysed by elongation of very long chain fatty acids protein 6: JKF63_06709, JKF63_06711.
3-Oxostearoyl-CoA => 3-Hydroxyoctadecanoyl-CoA. 3-Oxostearoyl-CoA + NADPH + H+ <=> 3-Hydroxyoctadecanoyl-CoA + NADP+ (R07759, EC 1.1.1.330). Catalysed by 17beta-estradiol 17-dehydrogenase / very-long-chain 3-oxoacyl-CoA reductase: JKF63_01601 (94287724).
3-Hydroxyoctadecanoyl-CoA => (2E)-Octadecenoyl-CoA. 3-Hydroxyoctadecanoyl-CoA <=> (2E)-Octadecenoyl-CoA + H2O (R07760, EC 4.2.1.134). Catalysed by very-long-chain (3R)-3-hydroxyacyl-CoA dehydratase: JKF63_07355 (94293371).
(2E)-Octadecenoyl-CoA => Stearoyl-CoA. (2E)-Octadecenoyl-CoA + NADPH + H+ <=> Stearoyl-CoA + NADP+ (R07761, EC 1.3.1.93). Catalysed by very-long-chain enoyl-CoA reductase: JKF63_04685 (94290740).
Links Stearoyl-CoA and Oleoyl-CoA. Stearoyl-CoA + 2 Ferrocytochrome b5 + Oxygen + 2 H+ <=> Oleoyl-CoA + 2 Ferricytochrome b5 + 2 H2O (R02222, EC 1.14.19.1). Catalysed by stearoyl-CoA desaturase (Delta-9 desaturase): JKF63_05707 (94291740), JKF63_06696 (94292722), JKF63_06698 (94292724).
L-Palmitoylcarnitine => Palmitoyl-CoA. Palmitoyl-CoA + L-Carnitine <=> CoA + L-Palmitoylcarnitine (R01923, EC 2.3.1.21). Catalysed by carnitine O-palmitoyltransferase 1, liver isoform: JKF63_05858 (94291889); carnitine O-palmitoyltransferase 2: JKF63_04361 (94290424).

Other genes on the map
JKF63_02477 (94288579): elongation of very long chain fatty acids protein 4 [K10249; EC 2.3.1.199]

Modules complete in this genome
beta-Oxidation, acyl-CoA synthesis (M00086)
Fatty acid elongation in endoplasmic reticulum (M00415)
beta-Oxidation (M00087)
